Nitrogen cycle - Emiliania huxleyi
KEGG pathway ehx01310
Organism: Emiliania huxleyi (Eukaryotes > Protists > other Eukaryota > Haptophyta)
Derived from the reference map by orthology, which does not show that the pathway is active here.
Class: Pathway map

This map is essentially the same as map00910 Nitrogen metabolism, but an emphasis here is how chemical compounds are transformed as a biogeochemical cycle and how different microorganisms are involved in specific transformation processes represented by KEGG module M numbers. They include: nitrogen fixation of converting atmospheric nitrogen to ammonia by diazotrophs, such as Rhizobium and Klebsiella, nitrification or oxidation of ammonia to nitrite and nitrate by denitrifying bacteria, such as Nitrosospira, denitrification or reduction of nitrate ultimately to molecular nitrogen by denitrifying bacteria, such as Pseudomonas, dissimilatory nitrate reduction from nitrate to ammonia by many bacteria including Enterobacteria, and annamox or anaerobic ammonium oxidation for conversion of nitrite and ammonium ion directly to molecular nitrogen by certain Planctomycetota. In the nitrogen cycle, eukaryotes are involved only in the energy-consuming assimilatory nitrate reduction. More details of organism groups responsible for each transformation step can be viewed from Taxonomy mapping.

Reactions
* Nitrite => Ammonia. Ammonia + 2 H2O + 6 Oxidized ferredoxin <=> Nitrite + 6 Reduced ferredoxin + 6 H+ (R00790, EC 1.7.7.1). Catalysed by ferredoxin-nitrite reductase: EMIHUDRAFT_428968, NII1 (EMIHUDRAFT_430293).
